Cysteine and methionine metabolism in Acinetobacter baumannii (strain ACICU)
Subsystem of Path2Models BMID000000140255, a genome-scale metabolic model of Acinetobacter baumannii (strain ACICU). It holds 39 reactions and 45 genes.
The model assigns no subsystems; reactions are grouped by the KEGG pathway of their KEGG reaction, so a group may be only a fragment of its pathway. Arrows are two-way because the pipeline did not curate directions.

1. ATP:L-aspartate 4-phosphotransferase (MNXR861_i), EC 2.7.2.4
   ATP + L-aspartate(1-) <-> 4-phosphonato-L-aspartic acid(2-) + ADP  (intracellular)
   Genes: ACICU_01153 or MetaCyc_GI27_1188_MONOMER

2. L-Aspartate-4-semialdehyde:NADP+ oxidoreductase (phosphorylating) (MNXR832_i), EC 1.2.1.11
   H(+) + 4-phosphonato-L-aspartic acid(2-) + NADPH <-> L-aspartate 4-semialdehyde + NADP(+) + phosphate  (intracellular)
   Genes: ACICU_00437 or MetaCyc_GI27_458_MONOMER

3. L-Homoserine:NAD+ oxidoreductase (MNXR3044_i), EC 1.1.1.3
   H(+) + NADH(2-) + L-aspartate 4-semialdehyde <-> L-homoserine zwitterion + NAD(+)  (intracellular)
   Genes: ACICU_00262 or ACICU_01746

4. L-homoserine:NADP+ oxidoreductase (MNXR3045_i), EC 1.1.1.3
   H(+) + L-aspartate 4-semialdehyde + NADPH <-> L-homoserine zwitterion + NADP(+)  (intracellular)
   Genes: ACICU_00262 or ACICU_01746 or MetaCyc_GI27_273_MONOMER or MetaCyc_GI27_1784_MONOMER

5. Acetyl-CoA:L-homoserine O-acetyltransferase (MNXR3046_i), EC 2.3.1.31
   CoA + O-acetyl-L-homoserine zwitterion <-> acetyl-CoA(4-) + L-homoserine zwitterion  (intracellular)
   Genes: ACICU_00482 or MetaCyc_GI27_503_MONOMER

6. acetyl-CoA:L-serine O-acetyltransferase (MNXR4808_i), EC 2.3.1.30
   CoA + O-acetyl-L-serine zwitterion <-> acetyl-CoA(4-) + L-serine  (intracellular)
   Genes: ACICU_01447 or ACICU_01501 or MetaCyc_GI27_1484_MONOMER or MetaCyc_GI27_1538_MONOMER

7. L-Serine hydro-lyase (MNXR4815_i), EC 4.3.1.17
   2-aminoacrylic acid + H2O <-> L-serine  (intracellular)
   Genes: ACICU_01334

8. L-serine hydro-lyase (adding homocysteine; L-cystathionine-forming) (MNXR1363_i), EC 4.2.1.22
   H2O + L-cystathionine dizwitterion <-> homocysteine zwitterion + L-serine  (intracellular)
   Genes: MetaCyc_GI27_208_MONOMER or MetaCyc_GI27_601_MONOMER

9. O4-succinyl-L-homoserine:hydrogen sulfide S-(3-amino-3-carboxypropyl)transferase (MNXR32404_i), EC 2.5.1.-, 2.5.1.48, 4.2.99.9
   O-succinyl-L-homoserinate(1-) + hydrogen sulfide <-> homocysteine zwitterion + succinate(2-)  (intracellular)
   Genes: ACICU_01716 or MetaCyc_GI27_1754_MONOMER

10. 5-Methyltetrahydrofolate:L-homocysteine S-methyltransferase (MNXR3495_i), EC 2.1.1.13, 2.1.1.14
   L-methionine zwitterion + (6S)-5,6,7,8-tetrahydrofolate <-> homocysteine zwitterion + 5-methyltetrahydrofolate(2-)  (intracellular)
   Genes: ACICU_00933 or ACICU_00678 or MetaCyc_GI27_918_MONOMER or MetaCyc_GI27_966_MONOMER

11. L-cystathionine L-homocysteine-lyase (deaminating; pyruvate-forming) (MNXR1361_i), EC 4.4.1.8
   H2O + L-cystathionine dizwitterion <-> homocysteine zwitterion + NH4(+) + pyruvate  (intracellular)
   Genes: ACICU_03283 or MetaCyc_GI27_3350_MONOMER

12. 5-Methyltetrahydropteroyltri-L-glutamate:L-homocysteine S-methyltransferase (MNXR7613_i), EC 2.1.1.14
   homocysteine zwitterion + 5-methyltetrahydropteroyltri-L-glutamate(4-) <-> tetrahydropteroyltri-L-glutamate(4-) + L-methionine zwitterion  (intracellular)
   Genes: ACICU_00678 or ACICU_00933 or MetaCyc_GI27_708_MONOMER or MetaCyc_GI27_918_MONOMER

13. R07396 (MNXR32571_i), EC 2.6.1.2, 2.6.1.42, 2.6.1.5, 2.6.1.57, 2.6.1.6, 2.6.1.73
   4-methylthio-2-oxobutanoate + L-glutamate <-> 2-oxoglutarate + L-methionine zwitterion  (intracellular)
   Genes: ACICU_00097

14. L-cysteate:2-oxoglutarate aminotransferase (MNXR31786_i), EC 2.6.1.1
   2-oxoglutarate + L-cysteate(1-) <-> 3-sulfonatopyruvate(2-) + L-glutamate  (intracellular)
   Genes: ACICU_02786 or MetaCyc_GI27_1417_MONOMER or MetaCyc_GI27_2445_MONOMER or MetaCyc_GI27_2833_MONOMER

15. 3-sulfino-L-alanine:2-oxoglutarate aminotransferase (MNXR54915_i), EC 2.6.1.-, 2.6.1.1
   2-oxoglutarate + 3-sulfino-L-alanine <-> 3-sulfinyl-pyruvate + L-glutamate  (intracellular)
   Genes: ACICU_02786

16. L-Cysteine:2-oxoglutarate aminotransferase (MNXR30967_i), EC 2.6.1.1, 2.6.1.3
   2-oxoglutarate + L-cysteine zwitterion <-> 3-mercaptopyruvate + L-glutamate  (intracellular)
   Genes: ACICU_02786

17. 3-Mercaptopyruvate:cyanide sulfurtransferase (MNXR5885_i), EC 2.8.1.2
   pyruvate + trioxidosulfanidosulfate(1-) <-> 3-mercaptopyruvate + HSO(3)(-)  (intracellular)
   Genes: ACICU_03579

18. L-cysteine:2-oxoglutarate aminotransferase (MNXR1357_i), EC 2.6.1.1
   2-oxoglutarate + L-cysteine zwitterion <-> 3-mercaptopyruvate + glutamate(1-)  (intracellular)
   Genes: ACICU_02786

19. O-acetyl-L-homoserine acetate-lyase (L-homocysteine forming) (MNXR14935_i), EC 2.5.1.49
   H(+) + thioredoxin + trioxidosulfanidosulfate(1-) + O-acetyl-L-homoserine zwitterion <-> homocysteine zwitterion + thioredoxin disulfide + acetate + HSO(3)(-)  (intracellular)
   Genes: ACICU_03420

20. O3-acetyl-L-serine:hydrogen-sulfide 2-amino-2-carboxyethyltransferase (MNXR30965_i), EC 2.5.1.47, 2.5.1.49, 2.5.1.65, 4.2.99.8
   acetate + L-cysteine zwitterion <-> O-acetyl-L-serine zwitterion + hydrogen sulfide  (intracellular)
   Genes: ACICU_00197 or ACICU_00580 or MetaCyc_GI27_208_MONOMER or MetaCyc_GI27_601_MONOMER

21. O3-Acetyl-L-serine acetate-lyase (adding hydrogen sulfide) (MNXR1354_i), EC 2.5.1.47, 2.5.1.48
   H(+) + S-sulfo-L-cysteine + acetate <-> trioxidosulfanidosulfate(1-) + O-acetyl-L-serine zwitterion  (intracellular)
   Genes: ACICU_00580 or MetaCyc_GI27_208_MONOMER or MetaCyc_GI27_601_MONOMER

22. L-Cysteine hydrogen-sulfide-lyase (deaminating; pyruvate-forming) (MNXR32753_i), EC 4.1.99.1, 4.4.1.1, 4.4.1.8
   H2O + L-cysteine zwitterion <-> H(+) + NH4(+) + pyruvate + hydrogen sulfide  (intracellular)
   Genes: ACICU_03283

23. O-acetyl-L-homoserine:hydrogen sulfide S-(3-amino-3-carboxypropyl)transferase (MNXR30666_i), EC 2.5.1.49, 4.2.99.10, 4.2.99.8
   O-acetyl-L-homoserine zwitterion + hydrogen sulfide <-> homocysteine zwitterion + acetate  (intracellular)
   Genes: ACICU_03420 or MetaCyc_GI27_3491_MONOMER

24. O-Acetyl-L-homoserine succinate-lyase (adding cysteine) (MNXR3488_i), EC 2.5.1.48, 2.5.1.49, 4.2.99.9
   H(+) + acetate + L-cystathionine dizwitterion <-> L-cysteine zwitterion + O-acetyl-L-homoserine zwitterion  (intracellular)
   Genes: MetaCyc_GI27_3350_MONOMER

25. L-cystathionine cysteine-lyase (deaminating; 2-oxobutanoate-forming) (MNXR1358_i), EC 4.4.1.1
   H2O + L-cystathionine dizwitterion <-> NH4(+) + 2-oxobutanoate + L-cysteine zwitterion  (intracellular)
   Genes: MetaCyc_GI27_208_MONOMER

26. O-Succinyl-L-homoserine succinate-lyase (deaminating; 2-oxobutanoate-forming) (MNXR4845_i), EC 2.5.1.48, 4.2.99.9
   H(+) + H2O + O-succinyl-L-homoserinate(1-) <-> 2 H(+) + NH4(+) + 2-oxobutanoate + succinate(2-)  (intracellular)
   Genes: MetaCyc_GI27_3350_MONOMER

27. L-Cystine L-Cysteine-lyase (deaminating) (MNXR1351_i), EC 4.4.1.1, 4.4.1.8
   H2O + L-cystine zwitterion <-> NH4(+) + pyruvate + 3-disulfanyl-L-alanine zwitterion  (intracellular)
   Genes: ACICU_03283

28. L-Methionine:oxygen oxidoreductase (deaminating) (MNXR10201_i), EC 1.4.3.2
   H2O + dioxygen + L-methionine zwitterion <-> NH4(+) + hydrogen peroxide + 4-methylthio-2-oxobutanoate  (intracellular)
   Genes: ACICU_00097

29. O-Succinyl-L-homoserine succinate-lyase (adding cysteine) (MNXR4843_i), EC 2.5.1.48, 4.2.99.9
   H(+) + succinate(2-) + L-cystathionine dizwitterion <-> L-cysteine zwitterion + O-succinyl-L-homoserinate(1-)  (intracellular)
   Genes: MetaCyc_GI27_3350_MONOMER

30. S-Adenosyl-L-homocysteine hydrolase (MNXR578_i), EC 3.3.1.1
   S-adenosyl-L-homocysteine + H2O <-> homocysteine zwitterion + adenosine  (intracellular)
   Genes: ACICU_02536 or MetaCyc_GI27_2579_MONOMER

31. S-Adenosyl-L-methionine:L-homocysteine S-methyltransferase (MNXR2929_i), EC 2.1.1.-, 2.1.1.10
   H(+) + S-adenosyl-L-homocysteine + L-methionine zwitterion <-> homocysteine zwitterion + S-adenosyl-L-methionine  (intracellular)
   Genes: ACICU_00678 or ACICU_00933

32. ATP:L-methionine S-adenosyltransferase (MNXR3487_i), EC 2.5.1.6
   H2O + ATP + L-methionine zwitterion <-> diphosphate(3-) + S-adenosyl-L-methionine + phosphate  (intracellular)
   Genes: ACICU_01564 or MetaCyc_GI27_1602_MONOMER

33. S-Adenosyl-L-methionine:DNA (cytosine-5-)-methyltransferase (MNXR59724_i), EC 2.1.1.37
   H(+) + a DNA 5-methylcytosine + S-adenosyl-L-homocysteine <-> DNA-Cytosines + S-adenosyl-L-methionine  (intracellular)
   Genes: ACICU_02210

34. Trimethylaminoacetate:L-homosysteine S-methyltransferase (MNXR949_i), EC 2.1.1.5
   homocysteine zwitterion + betaine <-> N,N-dimethylglycine zwitterion + L-methionine zwitterion  (intracellular)
   Genes: ACICU_00678 or ACICU_00933

35. S-(5-deoxy-D-ribos-5-yl)-L-homocysteine homocysteine-lyase [(4S)-4,5-dihydroxypentan-2,3-dione-forming] (MNXR4623_i), EC 4.4.1.21
   homocysteine zwitterion + (S)-4,5-dihydroxypentane-2,3-dione <-> S-(5-deoxy-D-ribos-5-yl)-L-homocysteine zwitterion  (intracellular)

36. S-Adenosyl-L-homocysteine homocysteinylribohydrolase (MNXR579_i), EC 3.2.2.9
   adenine + S-(5-deoxy-D-ribos-5-yl)-L-homocysteine zwitterion <-> S-adenosyl-L-homocysteine + H2O  (intracellular)
   Genes: ACICU_00045 or ACICU_00740 or MetaCyc_GI27_770_MONOMER

37. Methylthioadenosine methylthioribohydrolase (MNXR55735_i), EC 3.2.2.16, 3.2.2.9
   adenine + 5-S-methyl-5-thio-alpha-D-ribofuranose <-> 5'-S-methyl-5'-thioadenosine + H2O  (intracellular)
   Genes: ACICU_00045 or ACICU_00740

38. 3-Sulfino-L-alanine 4-carboxy-lyase (MNXR1355_i), EC 4.1.1.12
   H(+) + 3-sulfino-L-alanine <-> L-alanine zwitterion + sulfur dioxide  (intracellular)
   Genes: ACICU_02407

39. 5-Methylthio-5-deoxy-D-ribose-1-phosphate ketol-isomerase (MNXR3650_i), EC 5.3.1.23
   S-methyl-5-thio-alpha-D-ribose 1-phosphate(2-) <-> S-methyl-5-thio-D-ribulose 1-phosphate(2-)  (intracellular)